Exopolysaccharide biosynthesis - Sphingopyxis sp. OPL5
KEGG pathway spog00543
Organism: Sphingopyxis sp. OPL5 (Prokaryotes > Bacteria > Alphaproteobacteria > Sphingopyxis)
Genes are placed on KEGG's reference pathway by orthology. The organism may not use every step.
Only part of this genome's gene assignments is listed here.
Class: Metabolism > Glycan biosynthesis and metabolism

[Genes]
* cysE (EEB18_000515): serine O-acetyltransferase [K00640; EC 2.3.1.30]
* EEB18_007495: serine acetyltransferase [K00640; EC 2.3.1.30]
